Vitamin B6 metabolism - Spirosoma sp. SC4-14
KEGG pathway spio00750
Organism: Spirosoma sp. SC4-14 (Prokaryotes > Bacteria > Bacteroidota > Spirosoma)
The steps and any description are KEGG's general ones. This genome's genes are matched to them by orthology.
Only part of this genome's gene assignments is listed here.
Class: Metabolism > Metabolism of cofactors and vitamins

Reactions
* 2-Oxo-3-hydroxy-4-phosphobutanoate <=> O-Phospho-4-hydroxy-L-threonine. O-Phospho-4-hydroxy-L-threonine + 2-Oxoglutarate <=> 2-Oxo-3-hydroxy-4-phosphobutanoate + L-Glutamate (R05085, EC 2.6.1.52). Catalysed by phosphoserine aminotransferase: WBJ53_22565.
* O-Phospho-4-hydroxy-L-threonine => 4-Hydroxy-L-threonine. O-Phospho-4-hydroxy-L-threonine + H2O <=> 4-Hydroxy-L-threonine + Orthophosphate (R05086, EC 4.2.3.1). Catalysed by threonine synthase: thrC (WBJ53_00070), WBJ53_14725.
